Reactions with no subsystem in Staphylococcus aureus M0213
Subsystem of AGORA2 Staphylococcus aureus M0213, a genome-scale metabolic model of Staphylococcus aureus M0213, version 2.01. It holds 13 reactions and 19 genes.

reaction | equation | compartment | EC | gene rule | PMID
ATP synthase (four protons for one ATP) | ADP [cytosol] + 4 H+ [extracellular space] + phosphate [cytosol] → ATP [cytosol] + H2O [cytosol] + 3 H+ [cytosol] | several | 3.6.3.14 | B955_RS05220 and B955_RS05210 and B955_RS05200 and B955_RS05215 and unknown genes and B955_RS05205 | -
cytochrome oxidase bd (ubiquinol-8: 2 protons) | 2 H+ [cytosol] + 0.5 O2 [cytosol] + Ubiquinol-8 [cytosol] → H2O [cytosol] + 2 H+ [extracellular space] + Ubiquinone-8 [cytosol] | several | 1.10.3.14 | 1224922.3.1868.peg or 1224922.3.1869.peg | -
hydrogenase (ubiquinone-8: 2 protons) | Hydrogen [cytosol] + 2 H+ [cytosol] + Ubiquinone-8 [cytosol] → 2 H+ [extracellular space] + Ubiquinol-8 [cytosol] | several | 1.12.99.6 | unknown genes and B955_RS13280 and unknown genes | -
NADH dehydrogenase (ubiquinone-8 ) | H+ + NADH + Ubiquinone-8 → NAD+ + Ubiquinol-8 | cytosol | 1.6.5.3 | (B955_RS12575 or B955_RS12560) or B955_RS10225 | -
Nitrate reductase (Ubiquinol-8) | 2 H+ [cytosol] + Nitrate [cytosol] + Ubiquinol-8 [cytosol] → H2O [cytosol] + 2 H+ [extracellular space] + Nitrite [cytosol] + Ubiquinone-8 [cytosol] | several | 1.7.99.4 | 1224922.3.528_3.peg or 1224922.3.529_4.peg or 1224922.3.530_2.peg or 1224922.3.531_1.peg | -
Cytochrome oxidase, proton pump (Menaquinol) | 4 H+ [cytosol] + Menaquinol 8 [cytosol] + 0.5 O2 [cytosol] → H2O [cytosol] + 4 H+ [extracellular space] + Menaquinone 8 [cytosol] | several | 1.10.3.12 | 1224922.3.1840_10.peg or 1224922.3.1841_9.peg or 1224922.3.1842_11.peg or 1224922.3.1843_12.peg | -
NADH dehydrogenase (menaquinone-8 & 0 protons) | H+ + Menaquinone 8 + NADH → Menaquinol 8 + NAD+ | cytosol | 1.6.5.3 | (B955_RS12575 or B955_RS12560) or B955_RS10225 | -
cytochrome oxidase bd (menaquinol-8: 2 protons) | 2 H+ [cytosol] + Menaquinol 8 [cytosol] + 0.5 O2 [cytosol] → H2O [cytosol] + 2 H+ [extracellular space] + Menaquinone 8 [cytosol] | several | 1.10.3.12 | 1224922.3.1868.peg or 1224922.3.1869.peg | -
bio1 | 0.0079397 10-Formyltetrahydrofolate + 0.0079397 2-Demethylmenaquinone 8 + 0.0079397 5-Methyltetrahydrofolate + 0.0079397 acyl carrier protein + 0.0018061 Peptidoglycan polymer (n subunits) + 0.0079397 Adenosylcobalamin + 0.0018061 Anteisoheptadecanoyllipoteichoic acid (n=24), linked, unsubstituted + 0.0018061 Anteisoheptadecanoyllipoteichoic acid (n=24), linked, N-acetyl-D-glucosamine + 0.0018061 Anteisoheptadecanoyllipoteichoic acid (n=24), linked, D-alanine substituted + 0.0018061 Anteisoheptadecanoyllipoteichoic acid (n=24), linked, glucose substituted + 0.26756 L-alanine + 0.0079397 S-Adenosyl-L-methionine + 0.1934 L-arginine + 0.14833 L-asparagine + 0.14833 L-aspartate + 41.2914 ATP + 0.0079397 calcium(2+) + 0.0079397 Chloride + 0.0085871 cardiolipin (tetraoctadecanoyl, n-C18:0) + 0.0085871 cardiolipin (14-methyl-hexadecanoyl, anteiso-C17) + 0.0085871 cardiolipin (15-methyl-hexadecanoyl, iso-C17) + 0.0079397 CoA + 0.0079397 Co2+ + 0.026124 CTP + 0.0079397 Cu2+ + 0.056954 L-cysteine + 0.017901 dATP + 0.0089773 dCTP + 0.0089773 dGTP + DNA replication + 0.017901 dTTP + 0.0079397 FAD + 0.0079397 Fe2+ + 0.0079397 Fe3+ + 0.261 L-glutamine + 0.261 L-glutamate + 0.40933 Glycine + 0.0018061 glycerol teichoic acid (n=45), linked, unsubstituted + 0.0018061 glycerol teichoic acid (n=45), linked, D-ala substituted + 0.0018061 glycerol teichoic acid (n=45), linked, glucose substituted + 0.0079397 Reduced glutathione + 0.042403 GTP + 41.257 H+ + 0.081948 L-histidine + 0.0018061 Isoheptadecanoyllipoteichoic acid (n=24), linked, unsubstituted + 0.0018061 Isoheptadecanoyllipoteichoic acid (n=24), linked, N-acetyl-D-glucosamine + 0.0018061 Isoheptadecanoyllipoteichoic acid (n=24), linked, D-alanine substituted + 0.0018061 Isoheptadecanoyllipoteichoic acid (n=24), linked, glucose substituted + 0.27043 L-isoleucine + 0.0079397 potassium + 0.34746 L-leucine + 0.3237 L-lysine + 0.1135 L-methionine + 0.0079397 magnesium + 0.0079397 Mn2+ + 0.0079397 Menaquinone 8 + 0.0079397 NAD+ + 0.0079397 NADP+ + 0.0085871 phosphatidylethanolamine (dioctadecanoyl, n-C18:0) + 0.0085871 Phosphatidylethanolamine (14-methyl-hexadecanoyl, anteiso-C17) + 0.0085871 Phosphatidylethanolamine (15-methyl-hexadecanoyl, iso-C17) + 0.0085871 Phosphatidylglycerol (dioctadecanoyl, n-C18:0) + 0.0085871 Phosphatidylglycerol (14-methyl-hexadecanoyl, anteiso-C17) + 0.0085871 Phosphatidylglycerol (15-methyl-hexadecanoyl, iso-C17) + 0.17619 L-phenylalanine + 0.0079397 Protoheme + 0.16103 L-proline + Protein biosynthesis + 0.0079397 Putrescine + 0.0079397 Pyridoxal 5-phosphate + 0.0079397 Ubiquinone-8 + 0.0079397 Riboflavin + RNA transcription + 0.21675 L-serine + 0.0079397 Siroheme + 0.0079397 sulfate + 0.0079397 Spermidine + 0.0018061 Stearoyllipoteichoic acid (n=24), linked, unsubstituted + 0.0018061 Stearoyllipoteichoic acid (n=24), linked, N-acetyl-D-glucosamine + 0.0018061 Stearoyllipoteichoic acid (n=24), linked, D-alanine substituted + 0.0018061 Stearoyllipoteichoic acid (n=24), linked, glucose substituted + 0.0018061 minor teichoic acid (acetylgalactosamine glucose phosphate, n=30) + 0.001806 teichuronic acid (GlcA + GalNac, 45 repeating unit) + 0.0079397 5,6,7,8-Tetrahydrofolate + 0.0079397 Thiamine diphosphate + 0.18684 L-threonine + 0.054496 L-tryptophan + 0.11104 L-tyrosine + 0.0018061 Undecaprenyl diphosphate + 0.001806 UDP-D-glucuronate + 0.028225 UTP + 0.30772 L-valine + 0.0079397 Zinc → 0.0072242 Peptidoglycan polymer (n-1 subunits) + 41.257 ADP + 0.0079397 apoprotein + Produced biomass + 0.0079397 Cobinamide + 0.0079397 5,6-Dimethylbenzimidazole + 45.354 H2O + 41.2491 phosphate + 0.1849 Diphosphate | cytosol | - | - | -
Nitrate reductase (Menaquinol-8) | 2 H+ [cytosol] + Menaquinol 8 [cytosol] + Nitrate [cytosol] → H2O [cytosol] + 2 H+ [extracellular space] + Menaquinone 8 [cytosol] + Nitrite [cytosol] | several | 1.7.99.4 | 1224922.3.528_3.peg or 1224922.3.529_4.peg or 1224922.3.530_2.peg or 1224922.3.531_1.peg | -
Trimethylamine N-oxide reductase (menaquinol 8) | H+ + Menaquinol 8 + Trimethylamine N-oxide → H2O + Menaquinone 8 + trimethylamine | cytosol | 1.6.6.9 | - | -
NADH dehydrogenase (demethylmenaquinone-8 & 0 protons) | 2-Demethylmenaquinone 8 + H+ + NADH → 2-Demethylmenaquinol 8 + NAD+ | cytosol | 1.6.5.3 | (B955_RS12560 or B955_RS12575) or B955_RS10225 | -
Trimethylamine N-oxide reductase (demethylmenaquinol 8) | 2-Demethylmenaquinol 8 + H+ + Trimethylamine N-oxide → 2-Demethylmenaquinone 8 + H2O + trimethylamine | cytosol | 1.6.6.9 | - | -

Genes: B955_RS05220, B955_RS05210, B955_RS05200, B955_RS05215, B955_RS05205, 1224922.3.1840_10.peg, 1224922.3.1841_9.peg, 1224922.3.1842_11.peg, 1224922.3.1843_12.peg, 1224922.3.1868.peg, 1224922.3.1869.peg, B955_RS13280, B955_RS12575, B955_RS12560, B955_RS10225, 1224922.3.528_3.peg, 1224922.3.529_4.peg, 1224922.3.530_2.peg, 1224922.3.531_1.peg